Heavy Metal Tolerance in Pseudomonas putida KT2440
Subsystem of m9-EX_glc_e:3.72-EX_fru_e:0.66Context_Model (extrevaro/e-merlin), a genome-scale metabolic model of Pseudomonas putida KT2440. It holds 7 reactions and 6 genes.
The model file names no subsystems; reactions are grouped by the subsystem or pathway that their identifiers have in BiGG, VMH, KEGG or MetaCyc, so a group may be only a fragment of its pathway.

- Arsenite [cytosol] + H+ [periplasm] → Arsenite [periplasm] + H+ [cytosol]. Arsenite transporter via proton antiport  periplasm, encoded by PP_1929 or PP_2717.
- Chromate + 2 H+ + 2 O2 + 2 NADH → Chromite + 2 Hydrogen peroxide + Superoxide anion + 2 NAD+ in the cytosol. Chromate reductase, encoded by PP_4138.
- Chromite [cytosol] + H+ [periplasm] → Chromite [periplasm] + H+ [cytosol]. Chromite transport out via proton antiport  cytoplasm to periplasm, encoded by PP_2556.
- Chromate + 2 H+ + 2 O2 + 2 NADPH → Chromite + 2 Hydrogen peroxide + Superoxide anion + 2 NADP+ in the cytosol. Chromate reductase, encoded by PP_4138.
- Copper [cytosol] + H+ [periplasm] + Potassium [periplasm] → Copper [periplasm] + H+ [cytosol] + Potassium [cytosol]. Copper  Cu2  transport out via proton antiport  periplasm, encoded by PP_0026.
- ATP C10H12N5O13P3 [cytosol] + H2O [cytosol] + Pb2 [cytosol] → ADP C10H12N5O10P2 [cytosol] + H+ [cytosol] + Pb2 [periplasm] + Phosphate [cytosol]. Lead  Pb2  ABC transporter  efflux  periplasm, encoded by PP_5139.
- H+ [periplasm] + Antimonite [cytosol] → H+ [cytosol] + Antimonite [periplasm]. Antimonite transporter via proton antiport  periplasm, encoded by PP_1929 or PP_2717.

Genes: PP_1929, PP_2717, PP_2556, PP_4138, PP_0026, PP_5139